Cardiolipin Biosynthesis CL(16:0/i-19:0/21:0/25:0) (SMP0283386)

Organism: Mus musculus
Category: Metabolite Pathway / Metabolic

Summary
Cardiolipin (CL) is an important component of the inner mitochondrial membrane where it constitutes about 20% of the total lipid composition. It is essential for the optimal function of numerous enzymes that are involved in mitochondrial energy metabolism (Wikipedia). Cardiolipin biosynthesis occurs mainly in the mitochondria, but there also exists an alternative synthesis route for CDP-diacylglycerol that takes place in the endoplasmic reticulum. This second route may supplement this pathway. All membrane-localized enzymes are coloured dark green in the image. First, dihydroxyacetone phosphate (or glycerone phosphate) from glycolysis is used by the cytosolic enzyme glycerol-3-phosphate dehydrogenase [NAD(+)] to synthesize sn-glycerol 3-phosphate. Second, the mitochondrial outer membrane enzyme glycerol-3-phosphate acyltransferase esterifies an acyl-group to the sn-1 position of sn-glycerol 3-phosphate to form 1-acyl-sn-glycerol 3-phosphate (lysophosphatidic acid or LPA). Third, the enzyme 1-acyl-sn-glycerol-3-phosphate acyltransferase converts LPA into phosphatidic acid (PA or 1,2-diacyl-sn-glycerol 3-phosphate) by esterifying an acyl-group to the sn-2 position of the glycerol backbone. PA is then transferred to the inner mitochondrial membrane to continue cardiolipin synthesis. Fourth, magnesium-dependent phosphatidate cytidylyltransferase catalyzes the conversion of PA into CDP-diacylglycerol. Fifth, CDP-diacylglycerol--glycerol-3-phosphate 3-phosphatidyltransferase synthesizes phosphatidylglycerophosphate (PGP). Sixth, phosphatidylglycerophosphatase and protein-tyrosine phosphatase dephosphorylates PGP to form phosphatidylglycerol (PG). Last, cardiolipin synthase catalyzes the synthesis of cardiolipin by transferring a phosphatidyl group from a second CDP-diacylglycerol to PG. It requires a divalent metal cation cofactor.

Proteins
Glycerol-3-phosphate dehydrogenase [NAD(+)], cytoplasmic (Gpd1, P13707); Glycerol-3-phosphate dehydrogenase [NAD(+)], cytoplasmic (Gpd1, Q5DTS5); 1-Acyl-sn-glycerol-3-phosphate acyltransferase epsilon (Agpat5, Q9D1E8); 1-acyl-sn-glycerol-3-phosphate acyltransferase epsilon (Agpat5, Q8CGN6); Phosphatidate cytidylyltransferase 2 (Cds2, Q99L43); Phosphatidate cytidylyltransferase 2 (Cds2, Q6NSU1); CDP-diacylglycerol--glycerol-3-phosphate 3-phosphatidyltransferase, mitochondrial (Pgs1, Q8BHF7); CDP-diacylglycerol--glycerol-3-phosphate 3-phosphatidyltransferase, mitochondrial (Pgs1, Q8R4R7); Phosphatidylglycerophosphatase and protein-tyrosine phosphatase 1 (Ptpmt1, Q66GT5); Phosphatidylglycerophosphatase and protein-tyrosine phosphatase 1 (Ptpmt1, Q9D622); Glycerol-3-phosphate acyltransferase

Genes in the diagram
Gpam

Metabolites
CDP-DG(16:0/i-19:0); Coenzyme A; Cytidine monophosphate; Cytidine triphosphate; Dihydroxyacetone phosphate; Glycerol 3-phosphate; Hydrogen Ion; Isononadecanoyl-CoA; LysoPA(16:0/0:0); NAD; NADH; PA(16:0/i-19:0); PG(16:0/16:0); PGP(16:0/i-19:0); Phosphate; Pyrophosphate; Water

Reactions among these elements
1. Dihydroxyacetone phosphate + NADH => Glycerol 3-phosphate + NAD; catalysed by Glycerol-3-phosphate dehydrogenase [NAD(+)], cytoplasmic (Gpd1)

References
PMID 3027100, PMID 3755721, PMID 3015943, PMID 1721057, PMID 16682971, PMID 16141072